490.6 (emmamglass/PATHGENN): Phenylalanine, tyrosine and tryptophan biosynthesis
Organism: Neisseria sicca
19 reactions and 22 genes.
The model file names no subsystems; reactions are grouped by the subsystem or pathway that their identifiers have in BiGG, VMH, KEGG or MetaCyc, so a group may be only a fragment of its pathway.
Gene identifiers with a prefix, such as bbay:A4V04_08065, appear to be sequence matches in KEGG and can belong to other species.

reaction | equation | compartment | EC | gene rule | PMID
L-Arogenate hydro-lyase (decarboxylating) | Pretyrosine + H+ => L-Phenylalanine + H2O + CO2 | cytosol | 4.2.1.51, 4.2.1.91 | bbay:A4V04_08065 or dho:Dia5BBH33_14200 or nsi:A6J88_13390 | -
Shikimate 5-Dehydrogenase | Shikimate + NADP <=> 3-Dehydroshikimate + NADPH + H+ | cytosol | 1.1.1.25, 1.1.1.282 | ptp:RCA23_c30470 or nsi:A6J88_13765 | -
3-DEHYDROQUINATE-DEHYDRATASE-RXN | 5-Dehydroquinate <=> H2O + 3-Dehydroshikimate | cytosol | 4.2.1.10 | nsi:A6J88_08075 | -
Dahpsyn-Rxn.N | D-Erythrose4-phosphate + H2O + Phosphoenolpyruvate => Phosphate + DAHP | cytosol | 2.5.1.54, 4.1.2.15 | nsi:A6J88_05685 or nsi:A6J88_06890 | -
3-Dehydroquinate-Synthase-Rxn.D | DAHP => 5-Dehydroquinate + Phosphate | cytosol | 4.2.3.4 | nsi:A6J88_04940 | -
ATP:shikimate 3-phosphotransferase | ATP + Shikimate <=> 3-phosphoshikimate + ADP + H+ | cytosol | 2.7.1.71 | nsi:A6J88_04935 | -
3-Phosphoshikimate 1-Carboxyvinyltransferase | Phosphoenolpyruvate + 3-phosphoshikimate => Phosphate + 5-O--1-Carboxyvinyl-3-phosphoshikimate | cytosol | 2.5.1.19 | nsi:A6J88_09400 | -
Chorismate Synthase | 5-O--1-Carboxyvinyl-3-phosphoshikimate => Phosphate + Chorismate | cytosol | 4.2.3.5 | nsi:A6J88_12885 | -
ANS | L-Glutamine + Chorismate => Anthranilate + Pyruvate + L-Glutamate + H+ | cytosol | 4.1.3.27 | nsi:A6J88_09405 or nsi:A6J88_10530 | -
ANPRT | Anthranilate + PRPP => PPi + H+ + N-5-phosphoribosyl-anthranilate | cytosol | 2.4.2.18 | nsi:A6J88_10525 or daa:AKL17_1428 | -
Pra Isomerase | N-5-phosphoribosyl-anthranilate <=> 1-(2-carboxyphenylamino)-1-deoxyribulose 5-phosphate | cytosol | 5.3.1.24 | nsi:A6J88_00125 | -
1-(2-Carboxyphenylamino)-1-deoxy-D-ribulose-5-phosphate | 1-(2-carboxyphenylamino)-1-deoxyribulose 5-phosphate + H+ => Indoleglycerol phosphate + H2O + CO2 | cytosol | 4.1.1.48 | nsi:A6J88_02455 | -
(1S,2R)-1-C-(Indol-3-Yl)Glycerol 3-Phosphate D-Glyceraldehyde-3-Phosphate-Lyase | Indoleglycerol phosphate <=> indol + Glyceraldehyde3-phosphate | cytosol | 4.1.2.8, 4.2.1.20 | nsi:A6J88_13665 or nsi:A6J88_07065 | -
L-Serine hydro-lyase (adding indoleglycerol-phosphate) | L-Serine + indol => L-Tryptophan + H2O | cytosol | 4.2.1.122, 4.2.1.20 | nsi:A6J88_13665 or nsi:A6J88_07065 | -
Chorismate Pyruvate-Lyase (Amino-Accepting; Anthranilate-Forming) | NH3 + Chorismate => H2O + Pyruvate + H+ + Anthranilate | cytosol | 4.1.3.27 | nsi:A6J88_09405 or nsi:A6J88_10530 | -
Chorismate Mutase | Chorismate => Prephenate | cytosol | 5.4.99.5 | nsi:A6J88_13390 | -
Prephenate Dehydrogenase | Prephenate + NAD => p-hydroxyphenylpyruvate + NADH + CO2 | cytosol | 1.3.1.12 | nsi:A6J88_05965 | -
Prephenate Dehydratase | H+ + Prephenate => Phenylpyruvate + H2O + CO2 | cytosol | 4.2.1.51, 4.2.1.91 | bbay:A4V04_08065 or dho:Dia5BBH33_14200 or nsi:A6J88_13390 | -
L-arogenate:2-oxoglutarate aminotransferase | Oxaloacetate + Pretyrosine <=> L-Aspartate + Prephenate | cytosol | 2.6.1.57, 2.6.1.78 | nsi:A6J88_06310 | -